Cardiolipin Biosynthesis CL(8:0/12:0/i-15:0/i-15:0) (SMP0668410)

Organism: Rattus norvegicus
Category: Metabolite Pathway / Metabolic
Propagated by homology from SMP0227409

Summary
Cardiolipin (CL) is an important component of the inner mitochondrial membrane where it constitutes about 20% of the total lipid composition. It is essential for the optimal function of numerous enzymes that are involved in mitochondrial energy metabolism (Wikipedia). Cardiolipin biosynthesis occurs mainly in the mitochondria, but there also exists an alternative synthesis route for CDP-diacylglycerol that takes place in the endoplasmic reticulum. This second route may supplement this pathway. All membrane-localized enzymes are coloured dark green in the image. First, dihydroxyacetone phosphate (or glycerone phosphate) from glycolysis is used by the cytosolic enzyme glycerol-3-phosphate dehydrogenase [NAD(+)] to synthesize sn-glycerol 3-phosphate. Second, the mitochondrial outer membrane enzyme glycerol-3-phosphate acyltransferase esterifies an acyl-group to the sn-1 position of sn-glycerol 3-phosphate to form 1-acyl-sn-glycerol 3-phosphate (lysophosphatidic acid or LPA). Third, the enzyme 1-acyl-sn-glycerol-3-phosphate acyltransferase converts LPA into phosphatidic acid (PA or 1,2-diacyl-sn-glycerol 3-phosphate) by esterifying an acyl-group to the sn-2 position of the glycerol backbone. PA is then transferred to the inner mitochondrial membrane to continue cardiolipin synthesis. Fourth, magnesium-dependent phosphatidate cytidylyltransferase catalyzes the conversion of PA into CDP-diacylglycerol. Fifth, CDP-diacylglycerol--glycerol-3-phosphate 3-phosphatidyltransferase synthesizes phosphatidylglycerophosphate (PGP). Sixth, phosphatidylglycerophosphatase and protein-tyrosine phosphatase dephosphorylates PGP to form phosphatidylglycerol (PG). Last, cardiolipin synthase catalyzes the synthesis of cardiolipin by transferring a phosphatidyl group from a second CDP-diacylglycerol to PG. It requires a divalent metal cation cofactor.

References
PMID 15057822, PMID 22673903, PMID 15489334, PMID 15632090